Path2Models BMID000000141717: One carbon pool by folate
Organism: Flavobacterium branchiophilum (strain FL-15)
27 reactions and 24 genes.
The model assigns no subsystems; reactions are grouped by the KEGG pathway of their KEGG reaction, so a group may be only a fragment of its pathway. Arrows are two-way because the pipeline did not curate directions.

- (6R)-5,10-methylenetetrahydrofolate + dUMP <=> dTMP + dihydrofolate(2-) in the intracellular. 5,10-Methylenetetrahydrofolate:dUMP C-methyltransferase (EC 2.1.1.45), encoded by FBFL15_2248 or MetaCyc_GHGD_2248_MONOMER. KEGG R02101.
- H(+) + NADH(2-) + dihydrofolate(2-) <=> (6S)-5,6,7,8-tetrahydrofolate + NAD(+) in the intracellular. 5,6,7,8-tetrahydrofolate:NAD+ oxidoreductase (EC 1.5.1.3), encoded by FBFL15_0539. KEGG R00936.
- H(+) + NADH(2-) + folate <=> dihydrofolate(2-) + NAD(+) in the intracellular. dihydrofolate:NAD+ oxidoreductase (EC 1.5.1.3), encoded by FBFL15_0539. KEGG R02235.
- H(+) + dihydrofolate(2-) + NADPH <=> NADP(+) + (6S)-5,6,7,8-tetrahydrofolate in the intracellular. 5,6,7,8-tetrahydrofolate:NADP+ oxidoreductase (EC 1.5.1.3), encoded by FBFL15_0539 or MetaCyc_GHGD_539_MONOMER. KEGG R00939.
- H(+) + NADPH + folate <=> dihydrofolate(2-) + NADP(+) in the intracellular. dihydrofolate:NADP+ oxidoreductase (EC 1.5.1.3), encoded by FBFL15_0539. KEGG R02236.
- H(+) + (6R)-5,10-methylenetetrahydrofolate + NADPH <=> 5-methyltetrahydrofolate(2-) + NADP(+) in the intracellular. 5-methyltetrahydrofolate:NADP+ oxidoreductase (EC 1.5.1.20, 1.7.99.5), encoded by FBFL15_2611. KEGG R01224.
- L-methionine zwitterion + (6S)-5,6,7,8-tetrahydrofolate <=> homocysteine zwitterion + 5-methyltetrahydrofolate(2-) in the intracellular. 5-Methyltetrahydrofolate:L-homocysteine S-methyltransferase (EC 2.1.1.13, 2.1.1.14), encoded by FBFL15_2608 or FBFL15_2610 or MetaCyc_GHGD_2608_MONOMER or MetaCyc_GHGD_2610_MONOMER. KEGG R00946.
- H(+) + NADH(2-) + (6R)-5,10-methylenetetrahydrofolate <=> 5-methyltetrahydrofolate(2-) + NAD(+) in the intracellular. 5-methyltetrahydrofolate:NAD+ oxidoreductase (EC 1.5.1.20), encoded by FBFL15_2611 or MetaCyc_GHGD_2611_MONOMER. KEGG R07168.
- 2 H(+) + 2 reduced ferredoxin + (6R)-5,10-methylenetetrahydrofolate <=> 2 oxidized ferredoxin + 5-methyltetrahydrofolate(2-) in the intracellular. 5-methyltetrahydrofolate:ferredoxin oxidoreductase (EC 1.5.7.1), encoded by FBFL15_2611. KEGG R01217.
- H(+) + 5-methyltetrahydrofolate(2-) + dimethyl sulfide <=> trimethylsulfonium + (6S)-5,6,7,8-tetrahydrofolate in the intracellular. Trimethylsulfonium:tetrahydrofolate N-methyltransferase (EC 2.1.1.19), no gene assigned. KEGG R02573.
- H(+) + N(2)-formyl-N(1)-(5-phospho-D-ribosyl)glycinamide(2-) + (6S)-5,6,7,8-tetrahydrofolate <=> 10-formyltetrahydrofolate(2-) + N(1)-(5-phospho-D-ribosyl)glycinamide(1-) in the intracellular. 10-Formyltetrahydrofolate:5'-phosphoribosylglycinamide formyltransferase (EC 2.1.2.2), encoded by FBFL15_0237 or FBFL15_2916 or FBFL15_0209 or MetaCyc_GHGD_237_MONOMER or MetaCyc_GHGD_2916_MONOMER. KEGG R04325.
- 10-formyltetrahydrofolate(2-) + 5-amino-1-(5-phospho-D-ribosyl)imidazole-4-carboxamide(2-) <=> 5-formamido-1-(5-phospho-D-ribosyl)imidazole-4-carboxamide(2-) + (6S)-5,6,7,8-tetrahydrofolate in the intracellular. 10-Formyltetrahydrofolate:5'-phosphoribosyl-5-amino-4-imidazolecarboxamide formyltransferase (EC 2.1.2.3), encoded by FBFL15_0209 or FBFL15_0237 or FBFL15_2916 or MetaCyc_GHGD_209_MONOMER. KEGG R04560.
- (6R)-5,10-methylenetetrahydrofolate + H2O + glycine <=> L-serine + (6S)-5,6,7,8-tetrahydrofolate in the intracellular. 5,10-Methylenetetrahydrofolate:glycine hydroxymethyltransferase (EC 2.1.2.1), encoded by FBFL15_2054 or FBFL15_1779 or MetaCyc_GHGD_2054_MONOMER. KEGG R00945.
- NH4(+) + dihydrolipoylprotein + (6R)-5,10-methylenetetrahydrofolate <=> (6S)-5,6,7,8-tetrahydrofolate + S(8)-aminomethyldihydrolipoylprotein in the intracellular. S-aminomethyldihydrolipoylprotein:(6S)-tetrahydrofolate aminomethyltransferase (ammonia-forming) (EC 2.1.2.10), encoded by FBFL15_1779 or FBFL15_2054. KEGG R04125.
- H2O + N(1)-(5-phospho-D-ribosyl)glycinamide(1-) + (6R)-5,10-methenyltetrahydrofolate <=> 2 H(+) + N(2)-formyl-N(1)-(5-phospho-D-ribosyl)glycinamide(2-) + (6S)-5,6,7,8-tetrahydrofolate in the intracellular. R04326 (EC 2.1.2.2), encoded by FBFL15_0237 or FBFL15_2916. KEGG R04326.
- (6S)-5,6,7,8-tetrahydrofolate + N-formylmethionyl-tRNA(fMet) <=> 10-formyltetrahydrofolate(2-) + Met-tRNA(Met) in the intracellular. 10-Formyltetrahydrofolate:L-methionyl-tRNA N-formyltransferase (EC 2.1.2.9), encoded by FBFL15_1089. KEGG R03940.
- H2O + (6R)-5,10-methenyltetrahydrofolate <=> H(+) + 10-formyltetrahydrofolate(2-) in the intracellular. 5,10-Methenyltetrahydrofolate 5-hydrolase (decyclizing) (EC 3.5.4.9, 6.3.4.3), encoded by FBFL15_2342 or MetaCyc_GHGD_2342_MONOMER. KEGG R01655.
- ATP + formate + (6S)-5,6,7,8-tetrahydrofolate <=> 10-formyltetrahydrofolate(2-) + ADP + phosphate in the intracellular. Formate:tetrahydrofolate ligase (ADP-forming) (EC 3.5.4.9, 6.3.4.3), encoded by FBFL15_0209 or FBFL15_0237 or FBFL15_2916 or MetaCyc_GHGD_2342_MONOMER. KEGG R00943.
- H2O + 10-formyltetrahydrofolate(2-) <=> H(+) + formate + (6S)-5,6,7,8-tetrahydrofolate in the intracellular. 10-Formyltetrahydrofolate amidohydrolase (EC 3.5.1.10), no gene assigned. KEGG R00944.
- 2 H(+) + 2 NADH(2-) + folate <=> (6S)-5,6,7,8-tetrahydrofolate + 2 NAD(+) in the intracellular. 5,6,7,8-tetrahydrofolate:NAD+ oxidoreductase (EC 1.5.1.3), encoded by FBFL15_0539. KEGG R00937.
- (6R)-5,10-methylenetetrahydrofolate + NAD(+) <=> NADH(2-) + (6R)-5,10-methenyltetrahydrofolate in the intracellular. 5,10-methylenetetrahydrofolate:NAD+ oxidoreductase (EC 1.5.1.15, 1.5.1.5), encoded by FBFL15_2342 or MetaCyc_GHGD_2342_MONOMER. KEGG R01218.
- (6R)-5,10-methylenetetrahydrofolate + NADP(+) <=> (6R)-5,10-methenyltetrahydrofolate + NADPH in the intracellular. 5,10-methylenetetrahydrofolate:NADP+ oxidoreductase (EC 1.5.1.5), encoded by FBFL15_2342 or MetaCyc_GHGD_2342_MONOMER. KEGG R01220.
- H(+) + ATP + 5-Formyltetrahydrofolate <=> H(+) + (6R)-5,10-methenyltetrahydrofolate + ADP + phosphate in the intracellular. 5-Formyltetrahydrofolate cyclo-ligase (ADP-forming) (EC 6.3.3.2), encoded by FBFL15_2681. KEGG R02301.
- H2O + (6R)-5,10-methenyltetrahydrofolate <=> H(+) + 5-Formyltetrahydrofolate in the intracellular. S-Aminomethyldihydrolipoylprotein:(6S)-tetrahydrofolate aminomethyltransferase (ammonia-forming) (EC 2.1.2.10), encoded by FBFL15_1779. KEGG R02300.
- 2 H(+) + 2 NADPH + folate <=> 2 NADP(+) + (6S)-5,6,7,8-tetrahydrofolate in the intracellular. 5,6,7,8-tetrahydrofolate:NADP+ oxidoreductase (EC 1.5.1.3), encoded by FBFL15_0539. KEGG R00940.
- L-glutamate + 5-formimidoyltetrahydrofolate(2-) <=> N-formimidoyl-L-glutamate(1-) + (6S)-5,6,7,8-tetrahydrofolate in the intracellular. 5-Formiminotetrahydrofolate:L-glutamate N-formiminotransferase (EC 2.1.2.5, 4.3.1.4), encoded by FBFL15_1180. KEGG R02287.
- D-alanine zwitterion + (6R)-5,10-methylenetetrahydrofolate + H2O <=> 2-methylserine zwitterion + (6S)-5,6,7,8-tetrahydrofolate in the intracellular. 5,10-Methylenetetrahydrofolate:D-alanine 2-hydroxymethyltransferase (EC 2.1.2.7), encoded by FBFL15_1779 or FBFL15_2054. KEGG R01225.

Genes: FBFL15_0237, FBFL15_2916, FBFL15_0209, MetaCyc_GHGD_237_MONOMER, MetaCyc_GHGD_2916_MONOMER, MetaCyc_GHGD_209_MONOMER, FBFL15_2248, MetaCyc_GHGD_2248_MONOMER, FBFL15_2054, FBFL15_1779, MetaCyc_GHGD_2054_MONOMER, FBFL15_2608, FBFL15_2610, MetaCyc_GHGD_2608_MONOMER, MetaCyc_GHGD_2610_MONOMER, FBFL15_0539, MetaCyc_GHGD_539_MONOMER, FBFL15_2611, MetaCyc_GHGD_2611_MONOMER, FBFL15_2342, MetaCyc_GHGD_2342_MONOMER, FBFL15_2681, FBFL15_1089, FBFL15_1180